Folate metabolism in Shigella flexneri 6603 63
Subsystem of AGORA2 Shigella flexneri 6603 63, a genome-scale metabolic model of Shigella flexneri 6603 63, version 2.01. It holds 23 reactions and 20 genes.

reaction | equation | compartment | EC | gene rule | PMID
ADCS: 4-amino-4-deoxychorismate synthase | chorismate + L-glutamine => 4-amino-4-deoxychorismate + L-glutamate | cytosol | 2.6.1.85 | 766161.3.1774_22.peg or 766161.3.4750_21.peg | -
ADCL: 4-aminobenzoate synthase | 4-amino-4-deoxychorismate => 4-Aminobenzoate + proton + Pyruvate | cytosol | 4.1.3.38 | 766161.3.1358.peg | -
DHPS: dihydropteroate synthase | 2-Amino-4-hydroxy-6-hydroxymethyl-7,8-dihydropteridine + 4-Aminobenzoate => Dihydropteroate + Water | cytosol | 2.5.1.15 | BD04_RS18430 | -
DHFS: dihydrofolate synthase | ATP + Dihydropteroate + L-glutamate => ADP + 7,8-Dihydrofolate + proton + hydrogenphosphate | cytosol | 6.3.2.12 | 766161.3.2828_11_19.peg | -
DHFOR2: dihydrofolate reductase | 7,8-Dihydrofolate + Nicotinamide adenine dinucleotide phosphate <=> Folate + Nicotinamide adenine dinucleotide phosphate - reduced | cytosol | 1.5.1.3 | BD04_RS09940 or (BD04_RS25250 or BD04_RS25255) | -
DHFR: Dihydrofolate Reductase | 7,8-Dihydrofolate + proton + Nicotinamide adenine dinucleotide phosphate - reduced <=> Nicotinamide adenine dinucleotide phosphate + 5,6,7,8-Tetrahydrofolate | cytosol | 1.5.1.3 | 766161.3.5134_12.peg or 766161.3.5135_12.peg | -
FPGS_tm: TetrahydrofolateL-glutamate gamma-ligase (ADP-forming) | ATP + L-glutamate + 5,6,7,8-Tetrahydrofolate => ADP + proton + hydrogenphosphate + Tetrahydrofolyl-[Glu](2) | cytosol | 6.3.2.17 | 766161.3.2828_11_19.peg | -
FOLD3: dihydropteroate synthase | 2-Amino-4-hydroxy-6-hydroxymethyl-7,8-dihydropteridine diphosphate + 4-Aminobenzoate => Dihydropteroate + Diphosphate | cytosol | 2.5.1.15 | 766161.3.3753.peg | -
FPGS7: Folylpolyglutamate Synthetase (10Fthf) | 10-Formyltetrahydrofolate + ATP + 4 L-glutamate => 10-formyltetrahydrofolate-[Glu](5) + ADP + 3 Water + proton + hydrogenphosphate | cytosol | 6.3.2.17 | BD04_RS13915 and BD04_RS13915 | -
DAPMDH: Meso-diaminopimelate D-dehydrogenase | meso-2,6-Diaminoheptanedioate + Water + Nicotinamide adenine dinucleotide phosphate <=> proton + L-2-Amino-6-oxopimelate + Nicotinamide adenine dinucleotide phosphate - reduced + Ammonium | cytosol | 1.4.1.16 | 766161.3.3375.peg | -
DNTPPA: Dihydroneopterin triphosphate pyrophosphatase | 7,8-dihydroneopterin 3-triphosphate(4-) + Water => Dihydroneopterin monophosphate + proton + Diphosphate | cytosol | 3.6.1.- | - | -
DNMPPA: Dihydroneopterin monophosphate dephosphorylase | Dihydroneopterin monophosphate + Water => Dihydroneopterin + hydrogenphosphate | cytosol | 3.6.1.- | - | -
DHNPA: dihydroneopterin aldolase | Dihydroneopterin => 2-Amino-4-hydroxy-6-hydroxymethyl-7,8-dihydropteridine + glycolaldehyde | cytosol | 4.1.2.25 | 766161.3.3600_7.peg | -
HPPK: 2-amino-4-hydroxy-6-hydroxymethyldihydropteridine diphosphokinase | 2-Amino-4-hydroxy-6-hydroxymethyl-7,8-dihydropteridine + ATP => 2-Amino-4-hydroxy-6-hydroxymethyl-7,8-dihydropteridine diphosphate + AMP + proton | cytosol | 2.7.6.3 | 766161.3.127.peg | -
FTHFCL: 5-Formethyltetrahydrofolate Cyclo-Ligase | 5-formyltetrahydrofolate(2-) + ATP => ADP + 5,10-Methenyltetrahydrofolate + hydrogenphosphate | cytosol | 6.3.3.2 | BD04_RS16785 | -
MTHFC: Methenyltetrahydrofolate Cyclohydrolase | Water + 5,10-Methenyltetrahydrofolate <=> 10-Formyltetrahydrofolate + proton | cytosol | 3.5.4.9 | BD04_RS02885 and BD04_RS02885 | -
FTHFD: formyltetrahydrofolate deformylase | 10-Formyltetrahydrofolate + Water => Formate + proton + 5,6,7,8-Tetrahydrofolate | cytosol | 3.5.1.10 | BD04_RS07505 | -
MTHFD: Methylenetetrahydrofolate Dehydrogenase (NADP) | 5,10-Methylenetetrahydrofolate + Nicotinamide adenine dinucleotide phosphate <=> 5,10-Methenyltetrahydrofolate + Nicotinamide adenine dinucleotide phosphate - reduced | cytosol | 1.5.1.5 | BD04_RS02885 and BD04_RS02885 | -
METFR: methylenetetrahydrofolate reductase NADPH2 | 5-Methyltetrahydrofolate + Nicotinamide adenine dinucleotide phosphate <=> 2 proton + 5,10-Methylenetetrahydrofolate + Nicotinamide adenine dinucleotide phosphate - reduced | cytosol | 1.5.1.20 | BD04_RS19675 | -
r0120: GTP 7, 8-8, 9-Dihydrolase | GTP + Water => Formamidopyrimidine nucleoside triphosphate | cytosol | 3.5.4.16 | BD04_RS13095 | -
r0775: Formamidopyrimidine Nucleoside Triphosphate 7, 8-8, 9-Dihydrolase | Formamidopyrimidine nucleoside triphosphate + Water => 2,5-Diaminopyrimidine nucleoside triphosphate + Formate + proton | cytosol | 3.5.4.16 | BD04_RS13095 | -
r0777: GTP 7, 8-8, 9-Dihydrolase | 2,5-Diaminopyrimidine nucleoside triphosphate => 2,5-Diamino-6-(5-triphosphoryl-3,4-trihydroxy-2-oxopentyl)- amino-4-oxopyrimidine | cytosol | 3.5.4.16 | BD04_RS13095 | -
r0708: 2-Amino-4-Hydroxy-6- (Erythro-1, 2, 3-Trihydroxypropyl) Dihydropteridine Triphosphate 7, 8-8, 9-Dihydrolase | 7,8-dihydroneopterin 3-triphosphate(4-) + Water => 2,5-Diamino-6-(5-triphosphoryl-3,4-trihydroxy-2-oxopentyl)- amino-4-oxopyrimidine | cytosol | 3.5.4.16 | BD04_RS13095 | -